Exopolysaccharide biosynthesis - Streptomyces sp. 71268
KEGG pathway strz00543
Organism: Streptomyces sp. 71268 (Prokaryotes > Bacteria > Actinomycetota > Streptomyces)
Projected from a reference pathway through KEGG orthologs, so not all of it need apply to this organism.
Only part of this genome's gene assignments is listed here.
Class: Metabolism > Glycan biosynthesis and metabolism

Extracellular polysaccharides or exopolysaccharides (EPS) are diverse macromolecules synthesized by microorganisms and secreted into the surrounding environment. Major parts of biofilms for bacterial communities are formed by exopolysaccharides, such as colonic acid, alginate, Psl polysaccharide, poly-N-acetyl-glucosamine and vibrio polysaccharide. Other examples of EPSs include amylovoran and stewartan in plant-pathogenic bacteria, as well as industrially used xanthan.

## Genes
OYE22_24715: serine O-acetyltransferase [K00640; EC 2.3.1.30]
